One subsystem of Lcrispatus_draftGEM_v4 (V-Varga/Vaginomics__GEMs_MCMM), a genome-scale metabolic model of an organism or community that the file does not name: 48 reactions and 58 genes.

1. ATP AMP phosphotransferase, EC 2.7.4.3
   ATP + AMP ⇌ 2 ADP  (system)
   Genes: LCRIS_00319 or Lcrispatus_WP_005720355.1
   Rhea 12976; KEGG R00127
   Note: Included by getKEGGModelForOrganism (without HMMs)

2. ATP carbamate phosphotransferase, EC 2.7.2.2
   ATP + Ammonia + HCO3 ⇌ H2O + ADP + Carbamoyl_phosphate  (system)
   Genes: LCRIS_01247
   Rhea 10155; KEGG R00150
   Note: Included by getKEGGModelForOrganism (without HMMs)

3. adenosine 5 monophosphate phosphohydrolase, EC 3.1.3.5
   H2O + AMP ⇌ Orthophosphate + Adenosine  (system)
   Genes: LCRIS_00288 or LCRIS_01722 or Lcrispatus_WP_150352260.1 or Lcrispatus_WP_150352263.1
   Rhea 29378; KEGG R00183
   Note: Included by getKEGGModelForOrganism (without HMMs)

4. Adenosine_aminohydrolase, EC 3.5.4.4
   H2O + Adenosine ⇌ Ammonia + Inosine  (system)
   Genes: LCRIS_01508 or Lcrispatus_WP_061204913.1
   Rhea 24411; KEGG R01560
   Note: Included by getKEGGModelForOrganism (without HMMs)

5. inosine 5 monophosphate phosphohydrolase, EC 3.1.3.-, 3.1.3.5, 3.1.3.99
   H2O + IMP ⇌ Orthophosphate + Inosine  (system)
   Genes: LCRIS_00288 or LCRIS_01722 or Lcrispatus_WP_150352260.1 or Lcrispatus_WP_150352263.1
   Rhea 27721; KEGG R01126
   Note: Included by getKEGGModelForOrganism (without HMMs)

6. adenosine 3 phosphate phosphohydrolase, EC 3.1.3.6
   H2O + 3 AMP ⇌ Orthophosphate + Adenosine  (system)
   Genes: LCRIS_01004 or Lcrispatus_WP_005722934.1
   Rhea 27901; KEGG R01562
   Note: Included by getKEGGModelForOrganism (without HMMs)

7. P1 P4 bis 5 adenosyl tetraphosphate adenylohydrolase, EC 3.6.1.17, 3.6.1.61
   H2O + P1 P4 Bis 5 adenosyl tetraphosphate ⇌ ATP + AMP  (system)
   Genes: LCRIS_00471 or LCRIS_01264
   Rhea 32042; KEGG R00184
   Note: Included by getKEGGModelForOrganism (without HMMs)

8. AMP diphosphate phospho D ribosyltransferase, EC 2.4.2.7
   Diphosphate + AMP ⇌ 5 Phospho alpha D ribose 1 diphosphate + Adenine  (system)
   Genes: LCRIS_01260 or Lcrispatus_WP_065989775.1
   Rhea 16612; KEGG R00190
   Note: Included by getKEGGModelForOrganism (without HMMs)

9. ATP D ribose 5 phosphate diphosphotransferase, EC 2.7.6.1
   ATP + D Ribose 5 phosphate ⇌ AMP + 5 Phospho alpha D ribose 1 diphosphate  (system)
   Genes: LCRIS_00122 or LCRIS_00226 or Lcrispatus_WP_005724087.1 or Lcrispatus_WP_013085679.1
   Rhea 15612; KEGG R01049
   Note: Included by getKEGGModelForOrganism (without HMMs)

10. IMP diphosphate phospho D ribosyltransferase, EC 2.4.2.8
   Diphosphate + IMP ⇌ 5 Phospho alpha D ribose 1 diphosphate + Hypoxanthine  (system)
   Genes: LCRIS_00613 or LCRIS_01716 or Lcrispatus_WP_005726960.1 or Lcrispatus_WP_061204526.1
   Rhea 17976; KEGG R01132
   Note: Included by getKEGGModelForOrganism (without HMMs)

11. GMP diphosphate 5 phospho alpha D ribosyltransferase, EC 2.4.2.22, 2.4.2.8
   Diphosphate + GMP ⇌ 5 Phospho alpha D ribose 1 diphosphate + Guanine  (system)
   Genes: LCRIS_00238 or LCRIS_00613 or LCRIS_01716 or Lcrispatus_WP_005726960.1 or Lcrispatus_WP_061204526.1 or Lcrispatus_WP_158181682.1
   Rhea 25427; KEGG R01229
   Note: Included by getKEGGModelForOrganism (without HMMs)

12. XMP pyrophosphate phosphoribosyltransferase, EC 2.4.2.22, 2.4.2.8
   Diphosphate + Xanthosine 5 phosphate ⇌ 5 Phospho alpha D ribose 1 diphosphate + Xanthine  (system)
   Genes: LCRIS_00238 or LCRIS_00613 or LCRIS_01716 or Lcrispatus_WP_005726960.1 or Lcrispatus_WP_061204526.1 or Lcrispatus_WP_158181682.1
   Rhea 10803; KEGG R02142
   Note: Included by getKEGGModelForOrganism (without HMMs)

13. 1 5 Phosphoribosyl 5 amino 4 imidazolecarboxamide pyrophosphate phosphoribosyltransferase, EC 2.4.2.7
   Diphosphate + 1 5 Phosphoribosyl 5 amino 4 imidazolecarboxamide ⇌ 5 Phospho alpha D ribose 1 diphosphate + 5 Amino 4 imidazolecarboxyamide  (system)
   Genes: LCRIS_01260 or Lcrispatus_WP_065989775.1
   Rhea 31138; KEGG R04378
   Note: Included by getKEGGModelForOrganism (without HMMs)

14. guanosine 3 5 bis diphosphate 3 diphosphohydrolase, EC 3.1.7.2
   H2O + Guanosine 3 5 bis diphosphate ⇌ Diphosphate + GDP  (system)
   Genes: LCRIS_00984 or Lcrispatus_WP_158181860.1
   Rhea 14256; KEGG R00336
   Note: Included by getKEGGModelForOrganism (without HMMs)

15. ATP GTP 3 diphosphotransferase, EC 2.7.6.5
   ATP + GTP ⇌ AMP + Guanosine 3 diphosphate 5 triphosphate  (system)
   Genes: LCRIS_00658 or LCRIS_00984 or Lcrispatus_WP_005718615.1 or Lcrispatus_WP_158181860.1 or Lcrispatus_WP_199251871.1
   Rhea 22091; KEGG R00429
   Note: Included by getKEGGModelForOrganism (without HMMs)

16. Inosine 5 triphosphate pyrophosphohydrolase, EC 3.6.1.66
   H2O + ITP ⇌ Diphosphate + IMP  (system)
   Genes: LCRIS_00423 or LCRIS_01159 or Lcrispatus_WP_158181720.1
   Rhea 29402; KEGG R00720
   Note: Included by getKEGGModelForOrganism (without HMMs)

17. IMP NAD oxidoreductase, EC 1.1.1.205
   H2O + NAD + IMP ⇌ NADH + H + Xanthosine 5 phosphate  (system)
   Genes: LCRIS_00202 or Lcrispatus_WP_005725391.1
   Rhea 11711; KEGG R01130
   Note: Included by getKEGGModelForOrganism (without HMMs)

18. Xanthosine 5 phosphate ammonia ligase AMP forming, EC 6.3.5.2
   ATP + Ammonia + Xanthosine 5 phosphate ⇌ Diphosphate + AMP + GMP  (system)
   Genes: LCRIS_00241 or Lcrispatus_WP_199251883.1
   Rhea 18304; KEGG R01230
   Note: Included by getKEGGModelForOrganism (without HMMs)

19. ATP GMP phosphotransferase, EC 2.7.4.8
   ATP + GMP ⇌ ADP + GDP  (system)
   Genes: LCRIS_01334 or LCRIS_01772 or Lcrispatus_WP_005719389.1
   Rhea 20783; KEGG R00332
   Note: Included by getKEGGModelForOrganism (without HMMs)

20. inosine 5 phosphate NADP oxidoreductase aminating, EC 1.7.1.7
   NADP + Ammonia + IMP ⇌ NADPH + H + GMP  (system)
   Genes: LCRIS_01933 or Lcrispatus_WP_013087027.1
   Rhea 17188; KEGG R01134
   Note: Included by getKEGGModelForOrganism (without HMMs)

21. guanosine 5 monophosphate phosphohydrolase, EC 3.1.3.-, 3.1.3.5
   H2O + GMP ⇌ Orthophosphate + Guanosine  (system)
   Genes: LCRIS_00288 or LCRIS_01722 or Lcrispatus_WP_150352260.1 or Lcrispatus_WP_150352263.1
   Rhea 27717; KEGG R01227
   Note: Included by getKEGGModelForOrganism (without HMMs)

22. guanosine 3 phosphate phosphohydrolase, EC 3.1.3.6
   H2O + Guanosine 3 phosphate ⇌ Orthophosphate + Guanosine  (system)
   Genes: LCRIS_01004 or Lcrispatus_WP_005722934.1
   Rhea 27865; KEGG R02148
   Note: Included by getKEGGModelForOrganism (without HMMs)

23. Xanthosine 5 phosphate L glutamine amido ligase AMP forming, EC 6.3.5.2
   H2O + ATP + L_Glutamine + Xanthosine 5 phosphate ⇌ Diphosphate + AMP + L_Glutamate + GMP  (system)
   Genes: LCRIS_00241 or Lcrispatus_WP_199251883.1
   Rhea 11683; KEGG R01231
   Note: Included by getKEGGModelForOrganism (without HMMs)

24. P1 P4 bis 5 guanosyl tetraphosphate guanylylhydrolase, EC 3.6.1.17
   H2O + P1 P4 Bis 5 guanosyl tetraphosphate ⇌ GTP + GMP  (system)
   Genes: LCRIS_00471 or LCRIS_01264
   Rhea 22487; KEGG R01232
   Note: Included by getKEGGModelForOrganism (without HMMs)

25. xanthosine 5 phosphate phosphohydrolase, EC 3.1.3.5
   H2O + Xanthosine 5 phosphate ⇌ Orthophosphate + Xanthosine  (system)
   Genes: LCRIS_00288 or LCRIS_01722 or Lcrispatus_WP_150352260.1 or Lcrispatus_WP_150352263.1
   Rhea 28533; KEGG R02719
   Note: Included by getKEGGModelForOrganism (without HMMs)

26. XTP pyrophosphohydrolase, EC 3.6.1.66
   H2O + XTP ⇌ Diphosphate + Xanthosine 5 phosphate  (system)
   Genes: LCRIS_00423 or LCRIS_01159 or Lcrispatus_WP_158181720.1
   Rhea 28613; KEGG R02720
   Note: Included by getKEGGModelForOrganism (without HMMs)

27. P1 P4 Bis 5 nucleosyl tetraphosphate nucleotidohydrolase, EC 3.6.1.17
   H2O + P1 P4 Bis 5 xanthosyl tetraphosphate ⇌ Xanthosine 5 phosphate + XTP  (system)
   Genes: LCRIS_00471 or LCRIS_01264
   KEGG R02805
   Note: Included by getKEGGModelForOrganism (without HMMs)

28. IMP L aspartate ligase GDP forming, EC 6.3.4.4
   GTP + L_Aspartate + IMP ⇌ Orthophosphate + GDP + N6 1 2 Dicarboxyethyl AMP  (system)
   Genes: LCRIS_01932 or Lcrispatus_WP_005720011.1
   Rhea 15756; KEGG R01135
   Note: Included by getKEGGModelForOrganism (without HMMs)

29. N6 1 2 dicarboxyethyl AMP AMP lyase fumarate forming, EC 4.3.2.2
   N6 1 2 Dicarboxyethyl AMP ⇌ AMP + Fumarate  (system)
   Genes: LCRIS_01931 or Lcrispatus_WP_089147567.1
   Rhea 16856; KEGG R01083
   Note: Included by getKEGGModelForOrganism (without HMMs)

30. 1 5 Phosphoribosyl 5 amino 4 N succinocarboxamide imidazole AMP lyase, EC 4.3.2.2
   1 5 Phosphoribosyl 5 amino 4 N succinocarboxamide imidazole ⇌ Fumarate + 1 5 Phosphoribosyl 5 amino 4 imidazolecarboxamide  (system)
   Genes: LCRIS_01931 or Lcrispatus_WP_089147567.1
   Rhea 23923; KEGG R04559
   Note: Included by getKEGGModelForOrganism (without HMMs)

31. ADP ribose ribophosphohydrolase, EC 3.6.1.-, 3.6.1.13, 3.6.1.21, 3.6.1.53
   H2O + ADP_ribose ⇌ AMP + D Ribose 5 phosphate  (system)
   Genes: LCRIS_00837 or Lcrispatus_WP_005724551.1
   Rhea 10415; KEGG R01054
   Note: Included by getKEGGModelForOrganism (without HMMs)

32. D Ribose 1 5 phosphomutase, EC 5.4.2.2, 5.4.2.7
   alpha D Ribose 1 phosphate ⇌ D Ribose 5 phosphate  (system)
   Genes: LCRIS_00689 or Lcrispatus_WP_068813516.1
   Rhea 18796; KEGG R01057
   Note: Included by getKEGGModelForOrganism (without HMMs)

33. 2 deoxyinosine 5 triphosphate pyrophosphohydrolase, EC 3.6.1.66
   H2O + dITP → Diphosphate + 2 Deoxyinosine 5 phosphate  (system)
   Genes: LCRIS_00423 or LCRIS_01159 or Lcrispatus_WP_158181720.1
   Rhea 28345; KEGG R03531
   Note: Included by getKEGGModelForOrganism (without HMMs)

34. 2 3 Cyclic AMP 3 nucleotidohydrolase, EC 3.1.4.16
   H2O + 2 3 Cyclic AMP ⇌ 3 AMP  (system)
   Genes: LCRIS_01004 or Lcrispatus_WP_005722934.1
   Rhea 27889; KEGG R03537
   Note: Included by getKEGGModelForOrganism (without HMMs)

35. 2 3 Cyclic GMP 3 nucleotidohydrolase, EC 3.1.4.16
   H2O + 2 3 Cyclic GMP ⇌ Guanosine 3 phosphate  (system)
   Genes: LCRIS_01004 or Lcrispatus_WP_005722934.1
   Rhea 27861; KEGG R05135
   Note: Included by getKEGGModelForOrganism (without HMMs)

36. GTP formate 2 oxidoreductase, EC 1.1.98.6
   GTP + Formate ⇌ H2O + CO2 + dGTP  (system)
   Genes: LCRIS_00155 or Lcrispatus_WP_005718383.1
   Rhea 51627; KEGG R11633
   Note: Included by getKEGGModelForOrganism (without HMMs)

37. ATP formate 2 oxidoreductase, EC 1.1.98.6
   ATP + Formate ⇌ H2O + CO2 + dATP  (system)
   Genes: LCRIS_00155 or Lcrispatus_WP_005718383.1
   Rhea 51619; KEGG R11634
   Note: Included by getKEGGModelForOrganism (without HMMs)

38. adenylosuccinate_lyase, EC 4.3.2.2
   N6 Succino 2 amino 2 deoxyadenylate → Fumarate + dZMP  (system)
   Genes: LCRIS_01931 or Lcrispatus_WP_089147567.1
   KEGG R12851
   Note: Included by getKEGGModelForOrganism (without HMMs)

39. guanylate_kinase, EC 2.7.4.8
   ATP + dZMP → ADP + dZDP  (system)
   Genes: LCRIS_01334 or LCRIS_01772 or Lcrispatus_WP_005719389.1
   KEGG R12852
   Note: Included by getKEGGModelForOrganism (without HMMs)

40. ATP dAMP phosphotransferase, EC 2.7.4.11, 2.7.4.3
   ATP + dAMP ⇌ ADP + dADP  (system)
   Genes: LCRIS_00319 or Lcrispatus_WP_005720355.1
   Rhea 23103; KEGG R01547
   Note: Included by getKEGGModelForOrganism (without HMMs)

41. 2 deoxyadenosine 5 diphosphate oxidized thioredoxin 2 oxidoreductase, EC 1.17.4.1
   H2O + dADP + Thioredoxin_disulfide ⇌ ADP + Thioredoxin  (system)
   Genes: LCRIS_01778 or Lcrispatus_WP_131501498.1
   Rhea 28037; KEGG R02017
   Note: Included by getKEGGModelForOrganism (without HMMs)

42. 2 deoxyguanosine 5 diphosphate oxidized thioredoxin 2 oxidoreductase, EC 1.17.4.1
   H2O + Thioredoxin_disulfide + dGDP ⇌ GDP + Thioredoxin  (system)
   Genes: LCRIS_01778 or Lcrispatus_WP_131501498.1
   Rhea 28033; KEGG R02019
   Note: Included by getKEGGModelForOrganism (without HMMs)

43. ATP deoxyguanosine 5 phosphotransferase, EC 2.7.1.113, 2.7.1.145
   ATP + Deoxyguanosine ⇌ ADP + dGMP  (system)
   Genes: LCRIS_01991 or Lcrispatus_WP_005719940.1
   Rhea 19204; KEGG R01967
   Note: Included by getKEGGModelForOrganism (without HMMs)

44. 2 deoxyguanosine 5 monophosphate phosphohydrolase, EC 3.1.3.5, 3.1.3.89
   H2O + dGMP ⇌ Orthophosphate + Deoxyguanosine  (system)
   Genes: LCRIS_00288 or LCRIS_01722 or Lcrispatus_WP_150352260.1 or Lcrispatus_WP_150352263.1
   Rhea 29382; KEGG R01968
   Note: Included by getKEGGModelForOrganism (without HMMs)

45. ATP dGMP phosphotransferase, EC 2.7.4.12, 2.7.4.8
   ATP + dGMP ⇌ ADP + dGDP  (system)
   Genes: LCRIS_01334 or LCRIS_01772 or Lcrispatus_WP_005719389.1
   Rhea 12700; KEGG R02090
   Note: Included by getKEGGModelForOrganism (without HMMs)

46. 2 deoxyadenosine 5 monophosphate phosphohydrolase, EC 3.1.3.5, 3.1.3.89
   H2O + dAMP ⇌ Orthophosphate + Deoxyadenosine  (system)
   Genes: LCRIS_00288 or LCRIS_01722 or Lcrispatus_WP_150352260.1 or Lcrispatus_WP_150352263.1
   Rhea 29374; KEGG R02088
   Note: Included by getKEGGModelForOrganism (without HMMs)

47. ATP deoxyadenosine 5 phosphotransferase, EC 2.7.1.145, 2.7.1.76
   ATP + Deoxyadenosine ⇌ ADP + dAMP  (system)
   Genes: LCRIS_01990 or Lcrispatus_WP_005721875.1
   Rhea 23455; KEGG R02089
   Note: Included by getKEGGModelForOrganism (without HMMs)

48. deoxyadenosine_aminohydrolase, EC 3.5.4.4
   H2O + Deoxyadenosine ⇌ Ammonia + Deoxyinosine  (system)
   Genes: LCRIS_01508 or Lcrispatus_WP_061204913.1
   Rhea 28193; KEGG R02556
   Note: Included by getKEGGModelForOrganism (without HMMs)

Subsystem: Purine metabolism